model (BioSystemsUM/merlinv4_paper): Fatty acid biosynthesis
Organism: an organism or community that the file does not name
6 reactions and 3 genes.
The model file names no subsystems; reactions are grouped by the subsystem or pathway that their identifiers have in BiGG, VMH, KEGG or MetaCyc, so a group may be only a fragment of its pathway.

1. Bicarbonate+Holo-[carboxylase]+ATPC10H12N5O13P3=>Phosphate+Carboxybiotin-carboxyl-carrierprotein+ADPC10H12N5O10P2+H+, EC 6.4.1.1, 6.3.4.14
   Bicarbonate_HCO3 + Holo-[carboxylase]_null + ATP C10H12N5O13P3_C10H12N5O13P3 → Phosphate_HPO4 + Carboxybiotin-carboxyl-carrier protein_null + ADP C10H12N5O10P2_C10H12N5O10P2 + H+_H  (9)
   Genes: CRv4_Au5_s8_g14652_t1

2. O2O2+Oxidizedferredoxin+Nicotinamideadeninedinucleotidephosphate-reduced+Octadecanoyl-ACP(n-C18:0ACP)=>H2OH2O+Cis-octadec-9-enoyl-[acyl-carrierprotein]((9Z)-n-C18:1)+Reducedferredoxin+Nicotinamideadeninedinucleotidephosphate
   O2 O2_O2 + Oxidized ferredoxin_Fe8S8X + 4 Nicotinamide adenine dinucleotide phosphate - reduced_C21H26N7O17P3 + Octadecanoyl-ACP (n-C18:0ACP)_null → 2 H2O H2O_H2O + Cis-octadec-9-enoyl-[acyl-carrier protein] ((9Z)-n-C18:1)_null + Reduced ferredoxin_Fe8S8XH2 + 4 Nicotinamide adenine dinucleotide phosphate_C21H25N7O17P3  (9)
   Genes: CRv4_Au5_s17_g7079_t1

3. H2OH2O+Cis-octadec-9-enoyl-[acyl-carrierprotein]((9Z)-n-C18:1)=>Octadecenoate(18:1(9Z))+H++Acylcarrierprotein
   H2O H2O_H2O + Cis-octadec-9-enoyl-[acyl-carrier protein] ((9Z)-n-C18:1)_null → Octadecenoate (18:1(9Z))_C18H33O2 + H+_H + Acyl carrier protein_HSR  (9)
   Genes: CRv4_Au5_s13_g4608_t1

4. H2OH2O+Cis-octadec-11-enoyl-[acyl-carrierprotein](n-C18:1)=>Octadecenoate(n-C18:1)+H++Acylcarrierprotein, EC 3.1.2.14
   H2O H2O_H2O + Cis-octadec-11-enoyl-[acyl-carrier protein] (n-C18:1)_null → Octadecenoate (n-C18:1)_C18H33O2 + H+_H + Acyl carrier protein_HSR  (9)
   Genes: CRv4_Au5_s13_g4608_t1

5. H2OH2O+Octadecanoyl-ACP(n-C18:0ACP)=>H++Acylcarrierprotein+Octadecanoate(n-C18:0), EC 3.1.2.14
   H2O H2O_H2O + Octadecanoyl-ACP (n-C18:0ACP)_null → H+_H + Acyl carrier protein_HSR + Octadecanoate (n-C18:0)_C18H35O2  (9)
   Genes: CRv4_Au5_s13_g4608_t1

6. Palmitoyl-ACP(n-C16:0ACP)+O2O2+Oxidizedferredoxin+Nicotinamideadeninedinucleotidephosphate-reduced=>H2OH2O+Cis-hexadec-9-enoyl-[acyl-carrierprotein](n-C16:1)+Reducedferredoxin+Nicotinamideadeninedinucleotidephosphate
   Palmitoyl-ACP (n-C16:0ACP)_null + O2 O2_O2 + Oxidized ferredoxin_Fe8S8X + 4 Nicotinamide adenine dinucleotide phosphate - reduced_C21H26N7O17P3 → 2 H2O H2O_H2O + Cis-hexadec-9-enoyl-[acyl-carrier protein] (n-C16:1)_null + Reduced ferredoxin_Fe8S8XH2 + 4 Nicotinamide adenine dinucleotide phosphate_C21H25N7O17P3  (9)
   Genes: CRv4_Au5_s17_g7079_t1